Ubiquinone and other terpenoid-quinone biosynthesis in Brucella melitensis
Subsystem of Brucella melitensis 16M (ModelSEED/ProjectNotebooks), a genome-scale metabolic model of Brucella melitensis. It holds 11 reactions and 11 genes.
The model file names no subsystems; reactions are grouped by the subsystem or pathway that their identifiers have in BiGG, VMH, KEGG or MetaCyc, so a group may be only a fragment of its pathway.

reaction | equation | compartment | EC | gene rule | PMID
chorismate pyruvate-lyase (4-hydroxybenzoate-forming) | Chorismate → Pyruvate + 4-Hydroxybenzoate | cytosol | 4.1.3.40 | GAP | -
Hydroxybenzoate octaprenyltransferase | Farnesylfarnesylgeraniol + 4-Hydroxybenzoate → 3-Octaprenyl-4-hydroxybenzoate + PPi | cytosol | 2.5.1.-, 2.5.1.39 | peg_1517 | -
Octaprenyl-hydroxybenzoate decarboxylase | 3-Octaprenyl-4-hydroxybenzoate + H+ → 2-Octaprenylphenol + CO2 | cytosol | 4.1.1.- | peg_3016 and peg_3017 | -
rxn03394 | NADPH + O2 + 2-Octaprenylphenol + H+ → 2-Octaprenyl-6-hydroxyphenol + NADP + H2O | cytosol | 1.14.13.- | peg_2293 | -
2-octaprenyl-6-hydroxyphenol methylase | 2-Octaprenyl-6-hydroxyphenol + S-Adenosyl-L-methionine ⇌ 2-Octaprenyl-6-methoxyphenol + S-Adenosyl-homocysteine + H+ | cytosol | 2.1.1.222 | peg_188 | -
3-demethylubiquinone-9 3-o-methyltransferase | S-Adenosyl-L-methionine + 2-Octaprenyl-3-methyl-5-hydroxy-6-methoxy-1,4-benzoquinone ⇌ Ubiquinone-8 + S-Adenosyl-homocysteine | cytosol | 2.1.1.64 | peg_188 | -
L-Tyrosine:2-oxoglutarate aminotransferase | 2-Oxoglutarate + L-Tyrosine ⇌ L-Glutamate + p-hydroxyphenylpyruvate | cytosol | 2.6.1.1, 2.6.1.5, 2.6.1.57 | peg_80 or peg_1308 or peg_1307 | -
Chorismate hydroxymutase | Chorismate ⇌ Isochorismate | cytosol | 5.4.4.2, 5.4.99.6 | peg_2136 | -
rxn03397 | S-Adenosyl-L-methionine + 2-Octaprenyl-6-methoxy-1,4-benzoquinone → 2-Octaprenyl-3-methyl-6-methoxy-1,4-benzoquinone + S-Adenosyl-homocysteine + H+ | cytosol | 2.1.1.201 | peg_2292 | -
2-Octaprenyl-3-methyl-6-methoxy-1,4-benzoquinone ,NADPH2:oxygen | NADPH + 2-Octaprenyl-3-methyl-6-methoxy-1,4-benzoquinone + O2 → 2-Octaprenyl-3-methyl-5-hydroxy-6-methoxy-1,4-benzoquinone + NADP + H2O | cytosol | 1.14.13.- | GAP | -
rxn04674 | S-Adenosyl-L-methionine + Demethylphylloquinone → S-Adenosyl-homocysteine + Vitamin K1 + H+ | cytosol | 2.1.1.163 | peg_2292 | -

Genes: GAP, peg_80, peg_1308, peg_1307, peg_1517, peg_2136, peg_188, peg_2293, peg_3016, peg_3017, peg_2292